Glycine, serine and threonine metabolism in an organism or community that the file does not name
Subsystem of fmt.metaG.01044A.bin.149.KEGGprot.extended (emmamglass/reconstructor), a genome-scale metabolic model of an organism or community that the file does not name. It holds 16 reactions and 22 genes.
The model file names no subsystems; reactions are grouped by the subsystem or pathway that their identifiers have in BiGG, VMH, KEGG or MetaCyc, so a group may be only a fragment of its pathway.
Identifiers like rob:CK5_07110 are KEGG genes, often of other species, which seem to stand in for this genome's matching genes.

- L-Homoserine + NAD <=> L-Aspartate4-semialdehyde + NADH + H+ in the cytosol. Homoserine Dehydrogenase (EC 1.1.1.3), encoded by rob:CK5_07110 or rob:CK5_15810.
- NADP + L-Homoserine <=> NADPH + H+ + L-Aspartate4-semialdehyde in the cytosol. Homoserine Dehydrogenase (EC 1.1.1.3), encoded by rob:CK5_07110 or rob:CK5_15810.
- NADPH + H+ + 4-Phospho-L-aspartate <=> NADP + Phosphate + L-Aspartate4-semialdehyde in the cytosol. Aspartate-Semialdehyde Dehydrogenase (EC 1.2.1.11), encoded by rob:CK5_23820.
- phosphoserine + 2-Oxoglutarate <=> 3-Phosphonooxypyruvate + L-Glutamate in the cytosol. 3Php Transaminase (EC 2.6.1.52), encoded by rgn:RGna_01425 or rob:CK5_23590.
- NAD + 3-Phosphoglycerate <=> NADH + H+ + 3-Phosphonooxypyruvate in the cytosol. Phosphoglycerate Dehydrogenase (EC 1.1.1.95), encoded by rob:CK5_23600 or capr:EQM14_13660 or rob:CK5_20080 or rgn:RGna_01430.
- ATP + L-Aspartate <=> 4-Phospho-L-aspartate + ADP in the cytosol. Aspartate Kinase (EC 2.7.2.4), encoded by rob:CK5_15820 or rob:CK5_09820.
- L-Allothreonine <=> Glycine + Acetaldehyde in the cytosol. Rxn0-5234.M.Chlamyexp.L-Allo-Threonine (EC 4.1.2.48, 4.1.2.49, 4.1.2.5), encoded by sbr:SY1_01480 or rob:CK5_10870.
- L-Threonine <=> Glycine + Acetaldehyde in the cytosol. Threonine Aldolase (EC 4.1.2.5), encoded by sbr:SY1_01480 or rob:CK5_10870.
- H2O + phosphoserine => Phosphate + L-Serine in the cytosol. L-O-Phosphoserine phosphohydrolase (EC 3.1.3.3), encoded by rob:CK5_14370.
- L-Serine => NH3 + Pyruvate in the cytosol. L-Serine Ammonia-Lyase (EC 4.2.1.13, 4.3.1.17, 4.3.1.19), encoded by rob:CK5_31890 or rob:CK5_31900 or rob:CK5_25040.
- L-Serine + Indoleglycerol phosphate <=> H2O + L-Tryptophan + Glyceraldehyde3-phosphate in the cytosol. Tryptophan Synthase (EC 4.2.1.20), encoded by rum:CK1_37600 or rum:CK1_37610.
- L-Serine + CDP-diacylglycerol <=> CMP + H+ + ps_BS in the cytosol. Cdp-Diacylglycerol:L-Serine 3-Phosphatidyltransferase (EC 2.7.8.8), encoded by rob:CK5_17860.
- ATP + L-Homoserine => ADP + H+ + O-Phospho-L-homoserine in the cytosol. ATP:L-homoserine O-phosphotransferase (EC 2.7.1.39), encoded by rob:CK5_14370.
- O-Phospho-L-homoserine + H2O => Phosphate + L-Threonine in the cytosol. O-Phospho-L-homoserine phospho-lyase (adding water) (EC 4.2.3.1, 4.2.99.2), encoded by rob:CK5_28950.
- NAD + L-Threonine <=> L-2-Amino-acetoacetate + NADH + H+ in the cytosol. L-Threonine:NAD+ oxidoreductase (EC 1.1.1.103), encoded by cmiu:B1H56_12375.
- L-Threonine => NH3 + 2-Oxobutyrate in the cytosol. L-serine dehydratase (EC 4.3.1.19), encoded by rob:CK5_25040.